38347.3 (emmamglass/PATHGENN): Glucosinolate biosynthesis
Organism: Leptospira interrogans serovar Hardjo-prajitno
6 reactions and 1 gene.
The model file names no subsystems; reactions are grouped by the subsystem or pathway that their identifiers have in BiGG, VMH, KEGG or MetaCyc, so a group may be only a fragment of its pathway.
Gene identifiers with a prefix, such as lil:LA_2095, appear to be sequence matches in KEGG and can belong to other species.

reaction | equation | compartment | EC | gene rule | PMID
rxn13975_c: 2-(2'-methylthio)ethylmalate hydroxymutase | 2-(2'-Methylthio)ethylmalate ⇌ 3-(2'-Methylthio)ethylmalate | cytosol | 5.4.4.- | lil:LA_2095 | -
rxn14156_c: 2-(3'-methylthio)heptylmalate hydroxymutase | 2-(7'-Methylthio)heptylmalate ⇌ 3-(7'-Methylthio)heptylmalate | cytosol | 5.4.4.- | lil:LA_2095 | -
rxn14059_c: 2-(3'-methylthio)butylmalate hydroxymutase | 2-(4'-Methylthio)butylmalate ⇌ 3-(4'-Methylthio)butylmalate | cytosol | 5.4.4.- | lil:LA_2095 | -
rxn14278_c: 2-(3'-methylthio)pentylmalate hydroxymutase | 2-(5'-Methylthio)pentylmalate ⇌ 3-(5'-Methylthio)pentylmalate | cytosol | 5.4.4.- | lil:LA_2095 | -
rxn13995_c: 2-(3'-methylthio)hexylmalate hydroxymutase | 2-(6'-Methylthio)hexylmalate ⇌ 3-(6'-Methylthio)hexylmalate | cytosol | 5.4.4.- | lil:LA_2095 | -
rxn14248_c: 2-(3'-methylthio)propylmalate hydroxymutase | 2-(3'-Methylthio)propylmalate ⇌ 3-(3'-Methylthio)propylmalate | cytosol | 5.4.4.- | lil:LA_2095 | -